A KEGG organism pathway
Organism: Numenius arquata (Eurasian curlew) (Eukaryotes > Animals > Birds > other Neoaves)
Derived from the reference map by orthology, which does not show that the pathway is active here.
Only part of this genome's gene assignments is listed here. (part 1 of 10)

## Reaction sequence 1
1) Acetyl-[acyl-carrier protein] + Malonyl-[acyl-carrier protein] <=> Acetoacetyl-[acp]. Acetyl-[acyl-carrier protein] + Malonyl-[acyl-carrier protein] <=> Acetoacetyl-[acp] + CO2 + Acyl-carrier protein (R04355, EC 2.3.1.179, 2.3.1.85). Catalysed by fatty acid synthase, animal type: FASN (141472793); 3-oxoacyl-[acyl-carrier-protein] synthase II: OXSM (141466820).
2) Acetoacetyl-[acp] <=> (3R)-3-Hydroxybutanoyl-[acyl-carrier protein]. (3R)-3-Hydroxybutanoyl-[acyl-carrier protein] + NADP+ <=> Acetoacetyl-[acp] + NADPH + H+ (R04533, EC 2.3.1.85, 1.1.1.-). Catalysed by fatty acid synthase, animal type: FASN; carbonyl reductase 4 / 3-oxoacyl-[acyl-carrier protein] reductase beta subunit: CBR4 (141464562).
3) (3R)-3-Hydroxybutanoyl-[acyl-carrier protein] <=> But-2-enoyl-[acyl-carrier protein]. (3R)-3-Hydroxybutanoyl-[acyl-carrier protein] <=> But-2-enoyl-[acyl-carrier protein] + H2O (R04428, EC 2.3.1.85, 4.2.1.-). Catalysed by fatty acid synthase, animal type: FASN; 3-hydroxyacyl-thioester dehydratase, animal type: HTD2 (141467446).
4) But-2-enoyl-[acyl-carrier protein] <=> Butyryl-[acp]. Butyryl-[acp] + NADP+ <=> But-2-enoyl-[acyl-carrier protein] + NADPH + H+ (R04430, EC 2.3.1.85, 1.3.1.-). Catalysed by fatty acid synthase, animal type: FASN; mitochondrial enoyl-[acyl-carrier protein] reductase / trans-2-enoyl-CoA reductase: MECR (141474240).
5) Butyryl-[acp] + Malonyl-[acyl-carrier protein] <=> 3-Oxohexanoyl-[acp]. Butyryl-[acp] + Malonyl-[acyl-carrier protein] <=> 3-Oxohexanoyl-[acp] + CO2 + Acyl-carrier protein (R04952, EC 2.3.1.179, 2.3.1.85). Catalysed by fatty acid synthase, animal type: FASN; 3-oxoacyl-[acyl-carrier-protein] synthase II: OXSM.
6) 3-Oxohexanoyl-[acp] <=> (3R)-3-Hydroxyhexanoyl-[acyl-carrier protein]. (3R)-3-Hydroxyhexanoyl-[acyl-carrier protein] + NADP+ <=> 3-Oxohexanoyl-[acp] + NADPH + H+ (R04953, EC 2.3.1.85, 1.1.1.-). Catalysed by fatty acid synthase, animal type: FASN; carbonyl reductase 4 / 3-oxoacyl-[acyl-carrier protein] reductase beta subunit: CBR4.
7) (3R)-3-Hydroxyhexanoyl-[acyl-carrier protein] <=> trans-Hex-2-enoyl-[acp]. (3R)-3-Hydroxyhexanoyl-[acyl-carrier protein] <=> trans-Hex-2-enoyl-[acp] + H2O (R04954, EC 2.3.1.85, 4.2.1.-). Catalysed by fatty acid synthase, animal type: FASN; 3-hydroxyacyl-thioester dehydratase, animal type: HTD2.
8) trans-Hex-2-enoyl-[acp] <=> Hexanoyl-[acp]. Hexanoyl-[acp] + NADP+ <=> trans-Hex-2-enoyl-[acp] + NADPH + H+ (R04956, EC 2.3.1.85, 1.3.1.-). Catalysed by fatty acid synthase, animal type: FASN; mitochondrial enoyl-[acyl-carrier protein] reductase / trans-2-enoyl-CoA reductase: MECR.
9) Hexanoyl-[acp] + Malonyl-[acyl-carrier protein] <=> 3-Oxooctanoyl-[acp]. Hexanoyl-[acp] + Malonyl-[acyl-carrier protein] <=> 3-Oxooctanoyl-[acp] + CO2 + Acyl-carrier protein (R04957, EC 2.3.1.179, 2.3.1.85). Catalysed by fatty acid synthase, animal type: FASN; 3-oxoacyl-[acyl-carrier-protein] synthase II: OXSM.
10) 3-Oxooctanoyl-[acp] <=> (3R)-3-Hydroxyoctanoyl-[acyl-carrier protein]. (3R)-3-Hydroxyoctanoyl-[acyl-carrier protein] + NADP+ <=> 3-Oxooctanoyl-[acp] + NADPH + H+ (R04536, EC 2.3.1.85, 1.1.1.-). Catalysed by fatty acid synthase, animal type: FASN; carbonyl reductase 4 / 3-oxoacyl-[acyl-carrier protein] reductase beta subunit: CBR4.
11) (3R)-3-Hydroxyoctanoyl-[acyl-carrier protein] <=> trans-Oct-2-enoyl-[acp]. (3R)-3-Hydroxyoctanoyl-[acyl-carrier protein] <=> trans-Oct-2-enoyl-[acp] + H2O (R04537, EC 2.3.1.85, 4.2.1.-). Catalysed by fatty acid synthase, animal type: FASN; 3-hydroxyacyl-thioester dehydratase, animal type: HTD2.
12) trans-Oct-2-enoyl-[acp] <=> Octanoyl-[acp]. Octanoyl-[acp] + NADP+ <=> trans-Oct-2-enoyl-[acp] + NADPH + H+ (R04959, EC 2.3.1.85, 1.3.1.-). Catalysed by fatty acid synthase, animal type: FASN; mitochondrial enoyl-[acyl-carrier protein] reductase / trans-2-enoyl-CoA reductase: MECR.
13) Octanoyl-[acp] + Malonyl-[acyl-carrier protein] <=> 3-Oxodecanoyl-[acp]. Octanoyl-[acp] + Malonyl-[acyl-carrier protein] <=> 3-Oxodecanoyl-[acp] + CO2 + Acyl-carrier protein (R04960, EC 2.3.1.179, 2.3.1.85). Catalysed by fatty acid synthase, animal type: FASN; 3-oxoacyl-[acyl-carrier-protein] synthase II: OXSM.
14) 3-Oxodecanoyl-[acp] <=> (3R)-3-Hydroxydecanoyl-[acyl-carrier protein]. (3R)-3-Hydroxydecanoyl-[acyl-carrier protein] + NADP+ <=> 3-Oxodecanoyl-[acp] + NADPH (R04534, EC 2.3.1.85, 1.1.1.-). Catalysed by fatty acid synthase, animal type: FASN; carbonyl reductase 4 / 3-oxoacyl-[acyl-carrier protein] reductase beta subunit: CBR4.
15) (3R)-3-Hydroxydecanoyl-[acyl-carrier protein] <=> trans-Dec-2-enoyl-[acp]. (3R)-3-Hydroxydecanoyl-[acyl-carrier protein] <=> trans-Dec-2-enoyl-[acp] + H2O (R04535, EC 2.3.1.85, 4.2.1.-). Catalysed by fatty acid synthase, animal type: FASN; 3-hydroxyacyl-thioester dehydratase, animal type: HTD2.
16) trans-Dec-2-enoyl-[acp] <=> Decanoyl-[acp]. Decanoyl-[acp] + NADP+ <=> trans-Dec-2-enoyl-[acp] + NADPH + H+ (R04962, EC 2.3.1.85, 1.3.1.-). Catalysed by fatty acid synthase, animal type: FASN; mitochondrial enoyl-[acyl-carrier protein] reductase / trans-2-enoyl-CoA reductase: MECR.
17) Decanoyl-[acp] + Malonyl-[acyl-carrier protein] <=> 3-Oxododecanoyl-[acp]. Decanoyl-[acp] + Malonyl-[acyl-carrier protein] <=> 3-Oxododecanoyl-[acp] + CO2 + Acyl-carrier protein (R04963, EC 2.3.1.179, 2.3.1.85). Catalysed by fatty acid synthase, animal type: FASN; 3-oxoacyl-[acyl-carrier-protein] synthase II: OXSM.
18) 3-Oxododecanoyl-[acp] <=> (3R)-3-Hydroxydodecanoyl-[acyl-carrier protein]. (3R)-3-Hydroxydodecanoyl-[acyl-carrier protein] + NADP+ <=> 3-Oxododecanoyl-[acp] + NADPH + H+ (R04964, EC 2.3.1.85, 1.1.1.-). Catalysed by fatty acid synthase, animal type: FASN; carbonyl reductase 4 / 3-oxoacyl-[acyl-carrier protein] reductase beta subunit: CBR4.
19) (3R)-3-Hydroxydodecanoyl-[acyl-carrier protein] <=> trans-Dodec-2-enoyl-[acp]. (3R)-3-Hydroxydodecanoyl-[acyl-carrier protein] <=> trans-Dodec-2-enoyl-[acp] + H2O (R04965, EC 2.3.1.85, 4.2.1.-). Catalysed by fatty acid synthase, animal type: FASN; 3-hydroxyacyl-thioester dehydratase, animal type: HTD2.
20) trans-Dodec-2-enoyl-[acp] <=> Dodecanoyl-[acyl-carrier protein]. Dodecanoyl-[acyl-carrier protein] + NADP+ <=> trans-Dodec-2-enoyl-[acp] + NADPH + H+ (R04725, EC 2.3.1.85, 1.3.1.-). Catalysed by fatty acid synthase, animal type: FASN; mitochondrial enoyl-[acyl-carrier protein] reductase / trans-2-enoyl-CoA reductase: MECR.
21) Dodecanoyl-[acyl-carrier protein] + Malonyl-[acyl-carrier protein] <=> 3-Oxotetradecanoyl-[acp]. Dodecanoyl-[acyl-carrier protein] + Malonyl-[acyl-carrier protein] <=> 3-Oxotetradecanoyl-[acp] + CO2 + Acyl-carrier protein (R04726, EC 2.3.1.179, 2.3.1.85). Catalysed by fatty acid synthase, animal type: FASN; 3-oxoacyl-[acyl-carrier-protein] synthase II: OXSM.
22) 3-Oxotetradecanoyl-[acp] <=> (3R)-3-Hydroxytetradecanoyl-[acyl-carrier protein]. (3R)-3-Hydroxytetradecanoyl-[acyl-carrier protein] + NADP+ <=> 3-Oxotetradecanoyl-[acp] + NADPH + H+ (R04566, EC 2.3.1.85, 1.1.1.-). Catalysed by fatty acid synthase, animal type: FASN; carbonyl reductase 4 / 3-oxoacyl-[acyl-carrier protein] reductase beta subunit: CBR4.
23) (3R)-3-Hydroxytetradecanoyl-[acyl-carrier protein] <=> trans-Tetradec-2-enoyl-[acp]. (3R)-3-Hydroxytetradecanoyl-[acyl-carrier protein] <=> trans-Tetradec-2-enoyl-[acp] + H2O (R04568, EC 2.3.1.85, 4.2.1.-). Catalysed by fatty acid synthase, animal type: FASN; 3-hydroxyacyl-thioester dehydratase, animal type: HTD2.
24) trans-Tetradec-2-enoyl-[acp] <=> Tetradecanoyl-[acp]. Tetradecanoyl-[acp] + NADP+ <=> trans-Tetradec-2-enoyl-[acp] + NADPH + H+ (R04967, EC 2.3.1.85, 1.3.1.-). Catalysed by fatty acid synthase, animal type: FASN; mitochondrial enoyl-[acyl-carrier protein] reductase / trans-2-enoyl-CoA reductase: MECR.
25) Tetradecanoyl-[acp] + Malonyl-[acyl-carrier protein] <=> 3-Oxohexadecanoyl-[acp]. Tetradecanoyl-[acp] + Malonyl-[acyl-carrier protein] <=> 3-Oxohexadecanoyl-[acp] + CO2 + Acyl-carrier protein (R04968, EC 2.3.1.179, 2.3.1.85). Catalysed by fatty acid synthase, animal type: FASN; 3-oxoacyl-[acyl-carrier-protein] synthase II: OXSM.
26) 3-Oxohexadecanoyl-[acp] <=> (3R)-3-Hydroxypalmitoyl-[acyl-carrier protein]. (3R)-3-Hydroxypalmitoyl-[acyl-carrier protein] + NADP+ <=> 3-Oxohexadecanoyl-[acp] + NADPH + H+ (R04543, EC 2.3.1.85, 1.1.1.-). Catalysed by fatty acid synthase, animal type: FASN; carbonyl reductase 4 / 3-oxoacyl-[acyl-carrier protein] reductase beta subunit: CBR4.
27) (3R)-3-Hydroxypalmitoyl-[acyl-carrier protein] <=> trans-Hexadec-2-enoyl-[acp]. (3R)-3-Hydroxypalmitoyl-[acyl-carrier protein] <=> trans-Hexadec-2-enoyl-[acp] + H2O (R04544, EC 2.3.1.85, 4.2.1.-). Catalysed by fatty acid synthase, animal type: FASN; 3-hydroxyacyl-thioester dehydratase, animal type: HTD2.
28) trans-Hexadec-2-enoyl-[acp] <=> Hexadecanoyl-[acp]. Hexadecanoyl-[acp] + NADP+ <=> trans-Hexadec-2-enoyl-[acp] + NADPH + H+ (R04970, EC 2.3.1.85, 1.3.1.-). Catalysed by fatty acid synthase, animal type: FASN; mitochondrial enoyl-[acyl-carrier protein] reductase / trans-2-enoyl-CoA reductase: MECR.

## Reaction sequence 2
1) Palmitoyl-CoA <=> trans-Hexadec-2-enoyl-CoA. Palmitoyl-CoA + FAD <=> trans-Hexadec-2-enoyl-CoA + FADH2 (R01279, EC 1.3.3.6, 1.3.8.8). Catalysed by acyl-CoA oxidase: ACOX3 (141464431), ACOX1 (141472895); long-chain-acyl-CoA dehydrogenase: ACADL (141462769).
2) trans-Hexadec-2-enoyl-CoA <=> (S)-3-Hydroxyhexadecanoyl-CoA. (S)-3-Hydroxyhexadecanoyl-CoA <=> trans-Hexadec-2-enoyl-CoA + H2O (R04738, EC 4.2.1.17). Catalysed by enoyl-CoA hydratase: ECHS1 (141469275); enoyl-CoA hydratase / 3-hydroxyacyl-CoA dehydrogenase / 3,2-trans-enoyl-CoA isomerase: EHHADH (141468362); enoyl-CoA hydratase / long-chain 3-hydroxyacyl-CoA dehydrogenase: HADHA (141468793).
3) (S)-3-Hydroxyhexadecanoyl-CoA <=> 3-Oxopalmitoyl-CoA. (S)-3-Hydroxyhexadecanoyl-CoA + NAD+ <=> 3-Oxopalmitoyl-CoA + NADH + H+ (R04737, EC 1.1.1.211, 1.1.1.35). Catalysed by 3-hydroxyacyl-CoA dehydrogenase: HADH (141464494); enoyl-CoA hydratase / 3-hydroxyacyl-CoA dehydrogenase / 3,2-trans-enoyl-CoA isomerase: EHHADH; enoyl-CoA hydratase / long-chain 3-hydroxyacyl-CoA dehydrogenase: HADHA.
4) 3-Oxopalmitoyl-CoA <=> Tetradecanoyl-CoA + Acetyl-CoA. Tetradecanoyl-CoA + Acetyl-CoA <=> CoA + 3-Oxopalmitoyl-CoA (R03991, EC 2.3.1.16). Catalysed by acetyl-CoA acyltransferase: HADHB (141468796); acetyl-CoA acyltransferase 1: ACAA1 (141470707).
5) Tetradecanoyl-CoA <=> trans-Tetradec-2-enoyl-CoA. Tetradecanoyl-CoA + FAD <=> trans-Tetradec-2-enoyl-CoA + FADH2 (R03990, EC 1.3.3.6, 1.3.8.8). Catalysed by acyl-CoA oxidase: ACOX3, ACOX1; long-chain-acyl-CoA dehydrogenase: ACADL.
6) trans-Tetradec-2-enoyl-CoA <=> (S)-3-Hydroxytetradecanoyl-CoA. (S)-3-Hydroxytetradecanoyl-CoA <=> trans-Tetradec-2-enoyl-CoA + H2O (R04740, EC 4.2.1.17). Catalysed by enoyl-CoA hydratase: ECHS1; enoyl-CoA hydratase / 3-hydroxyacyl-CoA dehydrogenase / 3,2-trans-enoyl-CoA isomerase: EHHADH; enoyl-CoA hydratase / long-chain 3-hydroxyacyl-CoA dehydrogenase: HADHA.
7) (S)-3-Hydroxytetradecanoyl-CoA <=> 3-Oxotetradecanoyl-CoA. (S)-3-Hydroxytetradecanoyl-CoA + NAD+ <=> 3-Oxotetradecanoyl-CoA + NADH (R04739, EC 1.1.1.211, 1.1.1.35). Catalysed by 3-hydroxyacyl-CoA dehydrogenase: HADH; enoyl-CoA hydratase / 3-hydroxyacyl-CoA dehydrogenase / 3,2-trans-enoyl-CoA isomerase: EHHADH; enoyl-CoA hydratase / long-chain 3-hydroxyacyl-CoA dehydrogenase: HADHA.
8) 3-Oxotetradecanoyl-CoA <=> Lauroyl-CoA + Acetyl-CoA. Lauroyl-CoA + Acetyl-CoA <=> CoA + 3-Oxotetradecanoyl-CoA (R03858, EC 2.3.1.16). Catalysed by acetyl-CoA acyltransferase: HADHB; acetyl-CoA acyltransferase 1: ACAA1.
9) Lauroyl-CoA <=> 2-trans-Dodecenoyl-CoA. Lauroyl-CoA + FAD <=> 2-trans-Dodecenoyl-CoA + FADH2 (R03857, EC 1.3.3.6, 1.3.8.8). Catalysed by acyl-CoA oxidase: ACOX3, ACOX1; long-chain-acyl-CoA dehydrogenase: ACADL.
10) 2-trans-Dodecenoyl-CoA <=> (S)-3-Hydroxydodecanoyl-CoA. (S)-3-Hydroxydodecanoyl-CoA <=> 2-trans-Dodecenoyl-CoA + H2O (R04170, EC 4.2.1.17). Catalysed by enoyl-CoA hydratase: ECHS1; enoyl-CoA hydratase / 3-hydroxyacyl-CoA dehydrogenase / 3,2-trans-enoyl-CoA isomerase: EHHADH; enoyl-CoA hydratase / long-chain 3-hydroxyacyl-CoA dehydrogenase: HADHA.
11) (S)-3-Hydroxydodecanoyl-CoA <=> 3-Oxododecanoyl-CoA. (S)-3-Hydroxydodecanoyl-CoA + NAD+ <=> 3-Oxododecanoyl-CoA + NADH + H+ (R04741, EC 1.1.1.211, 1.1.1.35). Catalysed by 3-hydroxyacyl-CoA dehydrogenase: HADH; enoyl-CoA hydratase / 3-hydroxyacyl-CoA dehydrogenase / 3,2-trans-enoyl-CoA isomerase: EHHADH; enoyl-CoA hydratase / long-chain 3-hydroxyacyl-CoA dehydrogenase: HADHA.
12) 3-Oxododecanoyl-CoA <=> Decanoyl-CoA + Acetyl-CoA. Decanoyl-CoA + Acetyl-CoA <=> CoA + 3-Oxododecanoyl-CoA (R04742, EC 2.3.1.16). Catalysed by acetyl-CoA acyltransferase: HADHB; acetyl-CoA acyltransferase 1: ACAA1.
13) Decanoyl-CoA <=> trans-Dec-2-enoyl-CoA. Decanoyl-CoA + FAD <=> trans-Dec-2-enoyl-CoA + FADH2 (R04754, EC 1.3.3.6, 1.3.8.8). Catalysed by acyl-CoA oxidase: ACOX3, ACOX1; long-chain-acyl-CoA dehydrogenase: ACADL.
14) trans-Dec-2-enoyl-CoA <=> (S)-Hydroxydecanoyl-CoA. (S)-Hydroxydecanoyl-CoA <=> trans-Dec-2-enoyl-CoA + H2O (R04744, EC 4.2.1.17). Catalysed by enoyl-CoA hydratase: ECHS1; enoyl-CoA hydratase / 3-hydroxyacyl-CoA dehydrogenase / 3,2-trans-enoyl-CoA isomerase: EHHADH; enoyl-CoA hydratase / long-chain 3-hydroxyacyl-CoA dehydrogenase: HADHA.
15) (S)-Hydroxydecanoyl-CoA <=> 3-Oxodecanoyl-CoA. (S)-Hydroxydecanoyl-CoA + NAD+ <=> 3-Oxodecanoyl-CoA + NADH + H+ (R04743, EC 1.1.1.211, 1.1.1.35). Catalysed by 3-hydroxyacyl-CoA dehydrogenase: HADH; enoyl-CoA hydratase / 3-hydroxyacyl-CoA dehydrogenase / 3,2-trans-enoyl-CoA isomerase: EHHADH; enoyl-CoA hydratase / long-chain 3-hydroxyacyl-CoA dehydrogenase: HADHA.
16) 3-Oxodecanoyl-CoA <=> Octanoyl-CoA + Acetyl-CoA. Octanoyl-CoA + Acetyl-CoA <=> CoA + 3-Oxodecanoyl-CoA (R03778, EC 2.3.1.16). Catalysed by acetyl-CoA acyltransferase: HADHB; acetyl-CoA acyltransferase 1: ACAA1.
17) Octanoyl-CoA <=> trans-Oct-2-enoyl-CoA. Octanoyl-CoA + FAD <=> trans-Oct-2-enoyl-CoA + FADH2 (R03777, EC 1.3.3.6, 1.3.8.8). Catalysed by acyl-CoA oxidase: ACOX3, ACOX1; long-chain-acyl-CoA dehydrogenase: ACADL.
18) trans-Oct-2-enoyl-CoA <=> (S)-3-Hydroxyoctanoyl-CoA. (S)-3-Hydroxyoctanoyl-CoA <=> trans-Oct-2-enoyl-CoA + H2O (R04746, EC 4.2.1.17). Catalysed by enoyl-CoA hydratase: ECHS1; enoyl-CoA hydratase / 3-hydroxyacyl-CoA dehydrogenase / 3,2-trans-enoyl-CoA isomerase: EHHADH; enoyl-CoA hydratase / long-chain 3-hydroxyacyl-CoA dehydrogenase: HADHA.
19) (S)-3-Hydroxyoctanoyl-CoA <=> 3-Oxooctanoyl-CoA. (S)-3-Hydroxyoctanoyl-CoA + NAD+ <=> 3-Oxooctanoyl-CoA + NADH + H+ (R04745, EC 1.1.1.211, 1.1.1.35). Catalysed by 3-hydroxyacyl-CoA dehydrogenase: HADH; enoyl-CoA hydratase / 3-hydroxyacyl-CoA dehydrogenase / 3,2-trans-enoyl-CoA isomerase: EHHADH; enoyl-CoA hydratase / long-chain 3-hydroxyacyl-CoA dehydrogenase: HADHA.
20) 3-Oxooctanoyl-CoA <=> Hexanoyl-CoA + Acetyl-CoA. Hexanoyl-CoA + Acetyl-CoA <=> CoA + 3-Oxooctanoyl-CoA (R04747, EC 2.3.1.16). Catalysed by acetyl-CoA acyltransferase: HADHB; acetyl-CoA acyltransferase 1: ACAA1.
21) Hexanoyl-CoA <=> trans-Hex-2-enoyl-CoA. Hexanoyl-CoA + FAD <=> trans-Hex-2-enoyl-CoA + FADH2 (R04751, EC 1.3.3.6, 1.3.8.1, 1.3.8.5, 1.3.8.8). Catalysed by acyl-CoA oxidase: ACOX3, ACOX1; butyryl-CoA dehydrogenase: ACADS (141472362); long-chain-acyl-CoA dehydrogenase: ACADL; short-chain 2-methylacyl-CoA dehydrogenase: ACADSB (141472249).
22) trans-Hex-2-enoyl-CoA <=> (S)-Hydroxyhexanoyl-CoA. (S)-Hydroxyhexanoyl-CoA <=> trans-Hex-2-enoyl-CoA + H2O (R04749, EC 4.2.1.17). Catalysed by enoyl-CoA hydratase: ECHS1; enoyl-CoA hydratase / 3-hydroxyacyl-CoA dehydrogenase / 3,2-trans-enoyl-CoA isomerase: EHHADH; enoyl-CoA hydratase / long-chain 3-hydroxyacyl-CoA dehydrogenase: HADHA.
23) (S)-Hydroxyhexanoyl-CoA <=> 3-Oxohexanoyl-CoA. (S)-Hydroxyhexanoyl-CoA + NAD+ <=> 3-Oxohexanoyl-CoA + NADH + H+ (R04748, EC 1.1.1.211, 1.1.1.35). Catalysed by 3-hydroxyacyl-CoA dehydrogenase: HADH; enoyl-CoA hydratase / 3-hydroxyacyl-CoA dehydrogenase / 3,2-trans-enoyl-CoA isomerase: EHHADH; enoyl-CoA hydratase / long-chain 3-hydroxyacyl-CoA dehydrogenase: HADHA.
24) 3-Oxohexanoyl-CoA <=> Butanoyl-CoA + Acetyl-CoA. Acetyl-CoA + Butanoyl-CoA <=> CoA + 3-Oxohexanoyl-CoA (R01177, EC 2.3.1.16, 2.3.1.9). Catalysed by acetyl-CoA C-acetyltransferase: ACAT2 (141462445), ACAT1 (141471953); acetyl-CoA acyltransferase: HADHB; acetyl-CoA acyltransferase 1: ACAA1.
25) Butanoyl-CoA <=> Crotonoyl-CoA. Butanoyl-CoA + FAD <=> FADH2 + Crotonoyl-CoA (R01175, EC 1.3.3.6, 1.3.8.1). Catalysed by acyl-CoA oxidase: ACOX3, ACOX1; butyryl-CoA dehydrogenase: ACADS; short-chain 2-methylacyl-CoA dehydrogenase: ACADSB.
26) Crotonoyl-CoA <=> (S)-3-Hydroxybutanoyl-CoA. (S)-3-Hydroxybutanoyl-CoA <=> Crotonoyl-CoA + H2O (R03026, EC 4.2.1.17). Catalysed by enoyl-CoA hydratase: ECHS1; enoyl-CoA hydratase / 3-hydroxyacyl-CoA dehydrogenase / 3,2-trans-enoyl-CoA isomerase: EHHADH; enoyl-CoA hydratase / long-chain 3-hydroxyacyl-CoA dehydrogenase: HADHA.
27) (S)-3-Hydroxybutanoyl-CoA <=> Acetoacetyl-CoA. (S)-3-Hydroxybutanoyl-CoA + NAD+ <=> Acetoacetyl-CoA + NADH + H+ (R01975, EC 1.1.1.35). Catalysed by 3-hydroxyacyl-CoA dehydrogenase: HADH; enoyl-CoA hydratase / 3-hydroxyacyl-CoA dehydrogenase / 3,2-trans-enoyl-CoA isomerase: EHHADH.
28) Acetoacetyl-CoA <=> Acetyl-CoA. 2 Acetyl-CoA <=> CoA + Acetoacetyl-CoA (R00238, EC 2.3.1.16, 2.3.1.9). Catalysed by acetyl-CoA C-acetyltransferase: ACAT2, ACAT1; acetyl-CoA acyltransferase: HADHB; acetyl-CoA acyltransferase 1: ACAA1.

## Reaction sequence 3
1) Acyl-CoA + Acetyl-CoA => 3-Oxoacyl-CoA. Acyl-CoA + Acetyl-CoA <=> CoA + 3-Oxoacyl-CoA (R00391, EC 2.3.1.16). Catalysed by acetyl-CoA acyltransferase: HADHB.
2) 3-Oxoacyl-CoA => (3S)-3-Hydroxyacyl-CoA. (3S)-3-Hydroxyacyl-CoA + NAD+ <=> 3-Oxoacyl-CoA + NADH + H+ (R01778, EC 1.1.1.211, 1.1.1.35). Catalysed by 3-hydroxyacyl-CoA dehydrogenase: HADH; enoyl-CoA hydratase / long-chain 3-hydroxyacyl-CoA dehydrogenase: HADHA.
3) (3S)-3-Hydroxyacyl-CoA => trans-2,3-Dehydroacyl-CoA. (3S)-3-Hydroxyacyl-CoA <=> trans-2,3-Dehydroacyl-CoA + H2O (R02685, EC 4.2.1.17). Catalysed by enoyl-CoA hydratase: ECHS1; enoyl-CoA hydratase / long-chain 3-hydroxyacyl-CoA dehydrogenase: HADHA.
4) trans-2,3-Dehydroacyl-CoA => Acyl-CoA. Acyl-CoA + NADP+ <=> trans-2,3-Dehydroacyl-CoA + NADPH + H+ (R07162, EC 1.3.1.38). Catalysed by mitochondrial enoyl-[acyl-carrier protein] reductase / trans-2-enoyl-CoA reductase: MECR.
5) From the substrate of step 1: Butanoyl-CoA + Acetyl-CoA <=> 3-Oxohexanoyl-CoA. Reaction R01177 (ACAT2, ACAT1, HADHB, ACAA1), as in step 24 of reaction sequence 2.
6) 3-Oxohexanoyl-CoA <=> (S)-Hydroxyhexanoyl-CoA. Reaction R04748 (HADH, EHHADH, HADHA), as in step 23 of reaction sequence 2.
7) (S)-Hydroxyhexanoyl-CoA <=> trans-Hex-2-enoyl-CoA. Reaction R04749 (ECHS1, EHHADH, HADHA), as in step 22 of reaction sequence 2.
8) trans-Hex-2-enoyl-CoA <=> Hexanoyl-CoA. trans-Hex-2-enoyl-CoA + NADPH + H+ <=> Hexanoyl-CoA + NADP+ (R06985, EC 1.3.1.38). Catalysed by mitochondrial enoyl-[acyl-carrier protein] reductase / trans-2-enoyl-CoA reductase: MECR.
9) Hexanoyl-CoA + Acetyl-CoA <=> 3-Oxooctanoyl-CoA. Reaction R04747 (HADHB, ACAA1), as in step 20 of reaction sequence 2.
10) 3-Oxooctanoyl-CoA <=> (S)-3-Hydroxyoctanoyl-CoA. Reaction R04745 (HADH, EHHADH, HADHA), as in step 19 of reaction sequence 2.
11) (S)-3-Hydroxyoctanoyl-CoA <=> trans-Oct-2-enoyl-CoA. Reaction R04746 (ECHS1, EHHADH, HADHA), as in step 18 of reaction sequence 2.
12) trans-Oct-2-enoyl-CoA <=> Octanoyl-CoA. Octanoyl-CoA + NADP+ <=> trans-Oct-2-enoyl-CoA + NADPH + H+ (R03776, EC 1.3.1.38). Catalysed by mitochondrial enoyl-[acyl-carrier protein] reductase / trans-2-enoyl-CoA reductase: MECR.
13) Octanoyl-CoA + Acetyl-CoA <=> 3-Oxodecanoyl-CoA. Reaction R03778 (HADHB, ACAA1), as in step 16 of reaction sequence 2.
14) 3-Oxodecanoyl-CoA <=> (S)-Hydroxydecanoyl-CoA. Reaction R04743 (HADH, EHHADH, HADHA), as in step 15 of reaction sequence 2.
15) (S)-Hydroxydecanoyl-CoA <=> trans-Dec-2-enoyl-CoA. Reaction R04744 (ECHS1, EHHADH, HADHA), as in step 14 of reaction sequence 2.
16) trans-Dec-2-enoyl-CoA <=> Decanoyl-CoA. Decanoyl-CoA + NADP+ <=> trans-Dec-2-enoyl-CoA + NADPH + H+ (R04753, EC 1.3.1.38). Catalysed by mitochondrial enoyl-[acyl-carrier protein] reductase / trans-2-enoyl-CoA reductase: MECR.
17) Decanoyl-CoA + Acetyl-CoA <=> 3-Oxododecanoyl-CoA. Reaction R04742 (HADHB, ACAA1), as in step 12 of reaction sequence 2.
18) 3-Oxododecanoyl-CoA <=> (S)-3-Hydroxydodecanoyl-CoA. Reaction R04741 (HADH, EHHADH, HADHA), as in step 11 of reaction sequence 2.
19) (S)-3-Hydroxydodecanoyl-CoA <=> 2-trans-Dodecenoyl-CoA. Reaction R04170 (ECHS1, EHHADH, HADHA), as in step 10 of reaction sequence 2.
20) 2-trans-Dodecenoyl-CoA <=> Lauroyl-CoA. Lauroyl-CoA + NADP+ <=> 2-trans-Dodecenoyl-CoA + NADPH + H+ (R03856, EC 1.3.1.38). Catalysed by mitochondrial enoyl-[acyl-carrier protein] reductase / trans-2-enoyl-CoA reductase: MECR.
21) Lauroyl-CoA + Acetyl-CoA <=> 3-Oxotetradecanoyl-CoA. Reaction R03858 (HADHB, ACAA1), as in step 8 of reaction sequence 2.
22) 3-Oxotetradecanoyl-CoA <=> (S)-3-Hydroxytetradecanoyl-CoA. Reaction R04739 (HADH, EHHADH, HADHA), as in step 7 of reaction sequence 2.
23) (S)-3-Hydroxytetradecanoyl-CoA <=> trans-Tetradec-2-enoyl-CoA. Reaction R04740 (ECHS1, EHHADH, HADHA), as in step 6 of reaction sequence 2.
24) trans-Tetradec-2-enoyl-CoA <=> Tetradecanoyl-CoA. Tetradecanoyl-CoA + NADP+ <=> trans-Tetradec-2-enoyl-CoA + NADPH + H+ (R03989, EC 1.3.1.38). Catalysed by mitochondrial enoyl-[acyl-carrier protein] reductase / trans-2-enoyl-CoA reductase: MECR.
25) Tetradecanoyl-CoA + Acetyl-CoA <=> 3-Oxopalmitoyl-CoA. Reaction R03991 (HADHB, ACAA1), as in step 4 of reaction sequence 2.
26) 3-Oxopalmitoyl-CoA <=> (S)-3-Hydroxyhexadecanoyl-CoA. Reaction R04737 (HADH, EHHADH, HADHA), as in step 3 of reaction sequence 2.
27) (S)-3-Hydroxyhexadecanoyl-CoA <=> trans-Hexadec-2-enoyl-CoA. Reaction R04738 (ECHS1, EHHADH, HADHA), as in step 2 of reaction sequence 2.
28) trans-Hexadec-2-enoyl-CoA <=> Palmitoyl-CoA. Palmitoyl-CoA + NADP+ <=> trans-Hexadec-2-enoyl-CoA + NADPH + H+ (R01278, EC 1.3.1.38). Catalysed by mitochondrial enoyl-[acyl-carrier protein] reductase / trans-2-enoyl-CoA reductase: MECR.

## Reaction sequence 4
1) trans,trans-Farnesyl diphosphate <=> Presqualene diphosphate. 2 trans,trans-Farnesyl diphosphate <=> Diphosphate + Presqualene diphosphate (R00702, EC 2.5.1.21). Catalysed by farnesyl-diphosphate farnesyltransferase: FDFT1 (141468098).
2) Presqualene diphosphate <=> Squalene. Presqualene diphosphate + NADPH + H+ <=> Diphosphate + Squalene + NADP+ (R02872, EC 2.5.1.21). Catalysed by farnesyl-diphosphate farnesyltransferase: FDFT1.
3) Squalene <=> (S)-2,3-Epoxysqualene. Squalene + Oxygen + [Reduced NADPH---hemoprotein reductase] <=> (S)-2,3-Epoxysqualene + [Oxidized NADPH---hemoprotein reductase] + H2O (R02874, EC 1.14.14.17). Catalysed by squalene monooxygenase: SQLE (141463345).
4) (S)-2,3-Epoxysqualene <=> Lanosterol (R03199, EC 5.4.99.7). Catalysed by lanosterol synthase: LSS (141463009).
5) Lanosterol <=> 4,4-Dimethyl-5alpha-cholesta-8,14,24-trien-3beta-ol. Lanosterol + 3 [Reduced NADPH---hemoprotein reductase] + 3 Oxygen <=> 4,4-Dimethyl-5alpha-cholesta-8,14,24-trien-3beta-ol + Formate + 3 [Oxidized NADPH---hemoprotein reductase] + 4 H2O (R05640, EC 1.14.14.154). Catalysed by sterol 14alpha-demethylase: CYP51A1 (141466672).
6) 4,4-Dimethyl-5alpha-cholesta-8,14,24-trien-3beta-ol <=> 14-Demethyllanosterol. 14-Demethyllanosterol + NADP+ <=> 4,4-Dimethyl-5alpha-cholesta-8,14,24-trien-3beta-ol + NADPH + H+ (R05639, EC 1.3.1.70). Catalysed by Delta14-sterol reductase (lamin-B receptor): LBR (141477581).
7) 14-Demethyllanosterol <=> 4alpha-Methylzymosterol-4-carboxylate. 14-Demethyllanosterol + 6 Ferrocytochrome b5 + 3 Oxygen + 6 H+ <=> 4alpha-Methylzymosterol-4-carboxylate + 6 Ferricytochrome b5 + 4 H2O (R07509, EC 1.14.18.9). Catalysed by methylsterol monooxygenase: MSMO1 (141464975).
8) 4alpha-Methylzymosterol-4-carboxylate <=> 3-Keto-4-methylzymosterol. 4alpha-Methylzymosterol-4-carboxylate + NADP+ <=> 3-Keto-4-methylzymosterol + NADPH + H+ + CO2 (R07494, EC 1.1.1.170). Catalysed by sterol-4alpha-carboxylate 3-dehydrogenase (decarboxylating): NSDHL (141464838).
9) 3-Keto-4-methylzymosterol <=> 4alpha-Methylzymosterol. 3-Keto-4-methylzymosterol + NADPH + H+ <=> 4alpha-Methylzymosterol + NADP+ (R07495, EC 1.1.1.270). Catalysed by 17beta-estradiol 17-dehydrogenase / 3beta-hydroxysteroid 3-dehydrogenase: HSD17B7 (141467700).
10) 4alpha-Methylzymosterol <=> 4alpha-Carboxy-5alpha-cholesta-8,24-dien-3beta-ol. 4alpha-Methylzymosterol + 6 Ferrocytochrome b5 + 3 Oxygen + 6 H+ <=> 4alpha-Carboxy-5alpha-cholesta-8,24-dien-3beta-ol + 6 Ferricytochrome b5 + 4 H2O (R12403, EC 1.14.18.9). Catalysed by methylsterol monooxygenase: MSMO1.
11) 4alpha-Carboxy-5alpha-cholesta-8,24-dien-3beta-ol <=> Zymosterone. 4alpha-Carboxy-5alpha-cholesta-8,24-dien-3beta-ol + NADP+ <=> Zymosterone + NADPH + H+ + CO2 (R12404, EC 1.1.1.170). Catalysed by sterol-4alpha-carboxylate 3-dehydrogenase (decarboxylating): NSDHL.
12) Zymosterone <=> Zymosterol. Zymosterone + NADPH + H+ <=> Zymosterol + NADP+ (R12405, EC 1.1.1.270). Catalysed by 17beta-estradiol 17-dehydrogenase / 3beta-hydroxysteroid 3-dehydrogenase: HSD17B7.
13) Zymosterol <=> 5alpha-Cholest-8-en-3beta-ol. Zymosterol + NADPH + H+ <=> 5alpha-Cholest-8-en-3beta-ol + NADP+ (R07498, EC 1.3.1.72). Catalysed by Delta24-sterol reductase: DHCR24 (141467741).
14) 5alpha-Cholest-8-en-3beta-ol <=> Lathosterol. Lathosterol <=> 5alpha-Cholest-8-en-3beta-ol (R03353, EC 5.3.3.5). Catalysed by cholestenol Delta-isomerase: 141477900.
15) Lathosterol <=> 7-Dehydrocholesterol. Lathosterol + 2 Ferrocytochrome b5 + Oxygen + 2 H+ <=> 7-Dehydrocholesterol + 2 Ferricytochrome b5 + 2 H2O (R07215, EC 1.14.19.20). Catalysed by Delta7-sterol 5-desaturase: SC5D (141474393).
16) 7-Dehydrocholesterol <=> Cholesterol. Cholesterol + NAD+ <=> 7-Dehydrocholesterol + NADH + H+ (R01451, EC 1.3.1.21). Catalysed by 7-dehydrocholesterol reductase: DHCR7 (141465710). Alternatively: Cholesterol + NADP+ <=> 7-Dehydrocholesterol + NADPH + H+ (R01456, EC 1.3.1.21). Catalysed by 7-dehydrocholesterol reductase: DHCR7.

## Reaction sequence 5
1) alpha-D-Glucose <=> alpha-D-Glucose 6-phosphate. ATP + alpha-D-Glucose <=> ADP + alpha-D-Glucose 6-phosphate (R01786, EC 2.7.1.1, 2.7.1.2). Catalysed by hexokinase: HK1 (141469190), 141469314, HK3 (141470195), HK2 (141475778); glucokinase: GCK (141475786). Alternatively: alpha-D-Glucose + ADP <=> alpha-D-Glucose 6-phosphate + AMP (R09085, EC 2.7.1.147). Catalysed by ADP-dependent glucokinase: ADPGK (141470202).
2) alpha-D-Glucose 6-phosphate <=> D-Fructose 6-phosphate (R13199, EC 5.3.1.9). Catalysed by glucose-6-phosphate isomerase: GPI (141471437).
3) D-Fructose 6-phosphate <=> D-Fructose 1,6-bisphosphate. ATP + D-Fructose 6-phosphate <=> ADP + D-Fructose 1,6-bisphosphate (R00756, EC 2.7.1.11). Catalysed by 6-phosphofructokinase 1: PFKL (141468746), PFKP (141471038).
4) D-Fructose 1,6-bisphosphate <=> Glycerone phosphate + D-Glyceraldehyde 3-phosphate (R01068, EC 4.1.2.13). Catalysed by fructose-bisphosphate aldolase, class I: ALDOC (141473219), ALDOB (141476999), 141478767.
5) Glycerone phosphate <=> D-Glyceraldehyde 3-phosphate. D-Glyceraldehyde 3-phosphate <=> Glycerone phosphate (R01015, EC 5.3.1.1). Catalysed by triosephosphate isomerase (TIM): TPI1 (141472209).
6) D-Glyceraldehyde 3-phosphate <=> 3-Phospho-D-glyceroyl phosphate. D-Glyceraldehyde 3-phosphate + Orthophosphate + NAD+ <=> 3-Phospho-D-glyceroyl phosphate + NADH + H+ (R01061, EC 1.2.1.12). Catalysed by glyceraldehyde 3-phosphate dehydrogenase (phosphorylating): GAPDH (141471142).
7) 3-Phospho-D-glyceroyl phosphate <=> 3-Phospho-D-glycerate. ATP + 3-Phospho-D-glycerate <=> ADP + 3-Phospho-D-glyceroyl phosphate (R01512, EC 2.7.2.3). Catalysed by phosphoglycerate kinase: PGK1 (141464381).
8) 3-Phospho-D-glycerate <=> 2-Phospho-D-glycerate. 2-Phospho-D-glycerate <=> 3-Phospho-D-glycerate (R01518, EC 5.4.2.11). Catalysed by 2,3-bisphosphoglycerate-dependent phosphoglycerate mutase: PGAM1 (141472089); bisphosphoglycerate/phosphoglycerate mutase: BPGM (141462550).
9) 2-Phospho-D-glycerate <=> Phosphoenolpyruvate. 2-Phospho-D-glycerate <=> Phosphoenolpyruvate + H2O (R00658, EC 4.2.1.11). Catalysed by enolase 1/2/3: ENO2 (141464186), ENO1 (141474003); enolase 4: ENO4 (141472100).
10) Phosphoenolpyruvate <=> Pyruvate. ATP + Pyruvate <=> ADP + Phosphoenolpyruvate (R00200, EC 2.7.1.40). Catalysed by pyruvate kinase: PKM (141469971).

## Reaction sequence 6
1) L-Lysine <=> N6-(L-1,3-Dicarboxypropyl)-L-lysine. N6-(L-1,3-Dicarboxypropyl)-L-lysine + NADP+ + H2O <=> L-Lysine + 2-Oxoglutarate + NADPH + H+ (R00716, EC 1.5.1.8). Catalysed by alpha-aminoadipic semialdehyde synthase: AASS (141479039).
2) N6-(L-1,3-Dicarboxypropyl)-L-lysine <=> L-2-Aminoadipate 6-semialdehyde. N6-(L-1,3-Dicarboxypropyl)-L-lysine + NAD+ + H2O <=> L-Glutamate + L-2-Aminoadipate 6-semialdehyde + NADH + H+ (R02313, EC 1.5.1.9). Catalysed by alpha-aminoadipic semialdehyde synthase: AASS.
3) L-2-Aminoadipate 6-semialdehyde <=> L-2-Aminoadipate. L-2-Aminoadipate 6-semialdehyde + NAD+ + H2O <=> L-2-Aminoadipate + NADH + H+ (R03102, EC 1.2.1.31). Catalysed by aldehyde dehydrogenase family 7 member A1: ALDH7A1 (141476891). Alternatively: L-2-Aminoadipate 6-semialdehyde + NADP+ + H2O <=> L-2-Aminoadipate + NADPH + H+ (R03103, EC 1.2.1.31). Catalysed by aldehyde dehydrogenase family 7 member A1: ALDH7A1.
4) L-2-Aminoadipate <=> 2-Oxoadipate. L-2-Aminoadipate + 2-Oxoglutarate <=> 2-Oxoadipate + L-Glutamate (R01939, EC 2.6.1.39). Catalysed by kynurenine/2-aminoadipate aminotransferase: AADAT (141464509).
5) 2-Oxoadipate + Enzyme N6-(lipoyl)lysine => [Dihydrolipoyllysine-residue succinyltransferase] S-glutaryldihydrolipoyllysine. 2-Oxoadipate + Enzyme N6-(lipoyl)lysine <=> [Dihydrolipoyllysine-residue succinyltransferase] S-glutaryldihydrolipoyllysine + CO2 (R01940, EC 1.2.4.-). Catalysed by 2-oxoadipate dehydrogenase E1 component: DHTKD1 (141475825). Alternatively: 2-Oxoadipate + Thiamin diphosphate <=> 4-Carboxy-1-hydroxybutyryl-ThPP + CO2 (R13166, EC 1.2.4.-). Catalysed by 2-oxoadipate dehydrogenase E1 component: DHTKD1. Then: 4-Carboxy-1-hydroxybutyryl-ThPP + Enzyme N6-(lipoyl)lysine <=> [Dihydrolipoyllysine-residue succinyltransferase] S-glutaryldihydrolipoyllysine + Thiamin diphosphate (R13167, EC 1.2.4.-). Catalysed by 2-oxoadipate dehydrogenase E1 component: DHTKD1.
6) [Dihydrolipoyllysine-residue succinyltransferase] S-glutaryldihydrolipoyllysine => Glutaryl-CoA. Glutaryl-CoA + Enzyme N6-(dihydrolipoyl)lysine <=> CoA + [Dihydrolipoyllysine-residue succinyltransferase] S-glutaryldihydrolipoyllysine (R02571, EC 2.3.1.61). Catalysed by 2-oxoglutarate dehydrogenase E2 component (dihydrolipoamide succinyltransferase): DLST (141465224).

This pathway is Metabolic pathways - Numenius arquata (Eurasian curlew).
KEGG pathway narq01100
Class: Pathway map
